Model Exported from COBRA Toolbox (h-escoffier/MetabolicMediaLibrary): Nucleotide sugar metabolism
Organism: Homo sapiens
5 reactions and 2 genes.

1. UDP-D-Glucuronate Decarboxylase, Golgi Apparatus (UDPGLDCg), EC 4.1.1.35
   H+ + Uridine-5'-Diphosphate-Glucuronate -> CO2 + Uridine-5'-Diphosphate-Alpha-D-Xylose  (Golgi)
   Genes: UXS1
   Evidence: PMID 11877387, 4293108, 8496172

2. Glucose-1-Phosphate Thymidylyltransferase (G1PTT), EC 2.7.7.24
   H+ + D-Glucose 1-Phosphate + Deoxythymidine-5'-Triphosphate -> Diphosphate + Deoxythymidine-5'Diphosphate-Glucose  (cytoplasm)

3. DTDPglucose 4, 6-Dehydratase (TDPGDH), EC 4.2.1.46
   Deoxythymidine-5'Diphosphate-Glucose -> H2O + Deoxythymidine-5'Diphosphate-4-Dehydro-6-Deoxy-Alpha-D-Glucose  (cytoplasm)
   Genes: TGDS
   Evidence: PMID 12477932

4. DTDP-4-Dehydrorhamnose 3, 5-Epimerase (TDPDRE), EC 5.1.3.13
   Deoxythymidine-5'Diphosphate-4-Dehydro-6-Deoxy-Alpha-D-Glucose -> Dtdp-4-Dehydro-6-Deoxy-L-Mannose  (cytoplasm)
   Evidence: PMID 9893952

5. DTDP-4-Dehydrorhamnose Reductase (TDPDRR), EC 1.1.1.133
   H+ + NADPH + Dtdp-4-Dehydro-6-Deoxy-L-Mannose -> NADP+ + Dtdp-L-Rhamnose  (cytoplasm)
   Evidence: PMID 9893952

Genes: UXS1, TGDS